AGORA2 Helicobacter pylori UM066: Reactions with no subsystem
Organism: Helicobacter pylori UM066
1 reaction.

1. bio1
   0.0030965 10-Formyltetrahydrofolate + 0.0030965 2-Demethylmenaquinone 8 + 0.0030965 5-Methyltetrahydrofolate + 0.0030965 acyl carrier protein + 0.025011 Peptidoglycan polymer (n subunits) + 0.0030965 Adenosylcobalamin + 0.42793 L-alanine + 0.0030965 S-Adenosyl-L-methionine + 0.2467 L-arginine + 0.20083 L-asparagine + 0.20083 L-aspartate + 40.1102 ATP + 0.0030965 calcium(2+) + 0.0030965 Chloride + 0.010648 cardiolipin (tetraoctadecanoyl, n-C18:0) + 0.010648 cardiolipin (14-methyl-hexadecanoyl, anteiso-C17) + 0.010648 cardiolipin (15-methyl-hexadecanoyl, iso-C17) + 0.0030965 CoA + 0.0030965 Co2+ + 0.025011 core oligosaccharide lipid A + 0.084104 CTP + 0.0030965 Cu2+ + 0.076147 L-cysteine + 0.019676 dATP + 0.012369 dCTP + 0.012369 dGTP + DNA replication + 0.02504 dTDP-L-rhamnose + 0.019676 dTTP + 0.0030965 FAD + 0.0030965 Fe2+ + 0.0030965 Fe3+ + 0.21909 L-glutamine + 0.21909 L-glutamate + 0.50987 Glycine + 0.0030965 Reduced glutathione + 0.13541 GTP + 35.5403 H2O + 0.079264 L-histidine + 0.2418 L-isoleucine + 0.0030965 potassium + 0.02504 KDO(2)-lipid IV(A) with laurate + 0.37539 L-leucine + 0.28544 L-lysine + 0.1278 L-methionine + 0.0030965 magnesium + 0.0030965 Mn2+ + 0.0030965 Menaquinone 8 + 0.0030965 NAD+ + 0.0030965 NADP+ + 0.010648 phosphatidylethanolamine (dioctadecanoyl, n-C18:0) + 0.010648 Phosphatidylethanolamine (14-methyl-hexadecanoyl, anteiso-C17) + 0.010648 Phosphatidylethanolamine (15-methyl-hexadecanoyl, iso-C17) + 0.010648 Phosphatidylglycerol (dioctadecanoyl, n-C18:0) + 0.010648 Phosphatidylglycerol (14-methyl-hexadecanoyl, anteiso-C17) + 0.010648 Phosphatidylglycerol (15-methyl-hexadecanoyl, iso-C17) + 0.15452 L-phenylalanine + 0.0030965 Protoheme + 0.18435 L-proline + Protein biosynthesis + 0.0030965 Putrescine + 0.0030965 Pyridoxal 5-phosphate + 0.0030965 Ubiquinone-8 + 0.0030965 Riboflavin + RNA transcription + 0.17946 L-serine + 0.0030965 Siroheme + 0.0030965 sulfate + 0.0030965 Spermidine + 0.0030965 5,6,7,8-Tetrahydrofolate + 0.0030965 Thiamine diphosphate + 0.21107 L-threonine + 0.047202 L-tryptophan + 0.12068 L-tyrosine + 0.025011 Undecaprenyl diphosphate + 0.090832 UTP + 0.35223 L-valine + 0.0030965 Zinc → 0.025011 Peptidoglycan polymer (n-1 subunits) + 40 ADP + 0.0030965 apoprotein + Produced biomass + 0.0030965 Cobinamide + 0.0030965 5,6-Dimethylbenzimidazole + 40 H+ + 39.9969 phosphate + 0.48461 Diphosphate  (cytoplasm)